Histidine metabolism in Paucilactobacillus hokkaidonensis JCM 18461
Subsystem of KBase model GCF_000829395.1, a genome-scale metabolic model of Paucilactobacillus hokkaidonensis JCM 18461. It holds 10 reactions and 11 genes.
The model file names no subsystems; reactions are grouped by the subsystem or pathway that their identifiers have in BiGG, VMH, KEGG or MetaCyc, so a group may be only a fragment of its pathway.

1. 5-Amino-2-oxopentanoate:2-oxoglutarate aminotransferase (rxn02320_c0), EC 2.6.1.9
   2-Oxoglutarate + L-histidinol-phosphate <-> L-Glutamate + imidazole acetol-phosphate  (cytosol)
   Genes: LOOC260_RS10415

2. 1-(5-phospho-D-ribosyl)-ATP:diphosphate phospho-alpha-D-ribosyl-transferase (rxn00789_c0), EC 2.4.2.17
   ATP + PRPP -> PPi + H+ + Phosphoribosyl-ATP  (cytosol)
   Genes: LOOC260_RS10455 or LOOC260_RS10460

3. Phosphoribosyl-ATP pyrophosphohydrolase (rxn02834_c0), EC 3.6.1.31
   H2O + Phosphoribosyl-ATP -> PPi + 2 H+ + Phosphoribosyl-AMP  (cytosol)
   Genes: LOOC260_RS10425 and LOOC260_RS10420

4. 1-(5-phospho-D-ribosyl)-AMP 1,6-hydrolase (rxn02835_c0), EC 3.5.4.19
   H2O + Phosphoribosyl-AMP <-> phosphoribosylformiminoaicar-phosphate  (cytosol)
   Genes: LOOC260_RS10425 and LOOC260_RS10420

5. N-(5'-Phospho-D-ribosylformimino)-5-amino-1- (5''-phospho-D-ribosyl)-4-imidazolecarboxamide ketol-isomerase (rxn03175_c0), EC 5.3.1.16
   H+ + phosphoribosylformiminoaicar-phosphate <-> phosphoribulosylformimino-AICAR-phosphate  (cytosol)
   Genes: LOOC260_RS10435

6. Imidazole-glycerol-3-phosphate synthase (rxn03135_c0), EC 2.4.2.-, 4.1.3.-, 4.3.2.10
   L-Glutamine + phosphoribulosylformimino-AICAR-phosphate -> L-Glutamate + 2 H+ + D-erythro-imidazol-glycerol-phosphate + AICAR  (cytosol)
   Genes: LOOC260_RS10430 and LOOC260_RS10440

7. D-erythro-1-(Imidazol-4-yl)glycerol 3-phosphate hydro-lyase (rxn02473_c0), EC 4.2.1.19
   D-erythro-imidazol-glycerol-phosphate -> H2O + imidazole acetol-phosphate  (cytosol)
   Genes: LOOC260_RS10445

8. L-Histidinol-phosphate phosphohydrolase (rxn02160_c0), EC 3.1.3.15
   H2O + L-histidinol-phosphate -> Phosphate + L-Histidinol  (cytosol)
   Genes: LOOC260_RS10465

9. L-Histidinol:NAD+ oxidoreductase (rxn02159_c0), EC 1.1.1.23
   NAD + L-Histidinol <-> NADH + H+ + L-Histidinal  (cytosol)
   Genes: LOOC260_RS10450

10. L-Histidinal:NAD+ oxidoreductase (rxn00863_c0), EC 1.1.1.23
   H2O + NAD + L-Histidinal -> NADH + 2 H+ + L-Histidine  (cytosol)
   Genes: LOOC260_RS10450

Genes: LOOC260_RS10415, LOOC260_RS10455, LOOC260_RS10460, LOOC260_RS10465, LOOC260_RS10450, LOOC260_RS10425, LOOC260_RS10420, LOOC260_RS10435, LOOC260_RS10430, LOOC260_RS10440, LOOC260_RS10445